GEM_coregenes_L_fermentum__in_MRS (Wannesvb/2025_GEMS_syncom_vagina), a genome-scale metabolic model of an organism or community that the file does not name: subsystems with one or two reactions
The model file names no subsystems; reactions are grouped by the subsystem or pathway that their identifiers have in BiGG, VMH, KEGG or MetaCyc, so a group may be only a fragment of its pathway.

Alanine, aspartate and glutamate metabolism
1. 3-Aminopropanoate 2-oxoglutarate aminotransferase
   2-Oxoglutarate + Beta-Alanine ⇌ L-Glutamate + Malonate semialdehyde  (cytosol)
   Genes: GCF_022819245_1_ASM2281924v1_protein_faa_WP_243814818_1

Fructose and mannose metabolism
1. A6PAG
   ATP + D-Galactose → ADP + D-Galactose 6-phosphate + H+  (cytosol)

Aminosugars metabolism
1. Phosphoacetylglucosamine mutase, EC 5.4.2.3
   N-Acetyl-D-glucosamine 6-phosphate ⇌ N-Acetyl-D-glucosamine 1-phosphate  (cytosol)

Riboflavin metabolism
1. Acid phosphatase (FMN), EC 3.1.3.102, 3.1.3.2
   FMN C17H19N4O9P + H2O → Phosphate + Riboflavin C17H20N4O6  (cytosol)
   Genes: GCF_003061865_1_ASM306186v1_protein_faa_WP_108458683_1 or GCF_028463945_1_ASM2846394v1_protein_faa_WP_021349723_1

Nucleotides
1. Adenylate kinase (d form)
   DAMP + DATP ⇌ 2 DADP  (cytosol)
   Genes: GCF_001982185_1_ASM198218v1_protein_faa_WP_012391589_1

Coenzymes and prosthetic groups
1. 4 amino 5 hydroxymethyl 2 methylpyrimidine synthetase
   5-amino-1-(5-phospho-D-ribosyl)imidazole + H2O → 4-Amino-5-hydroxymethyl-2-methylpyrimidine + Glycolaldehyde + 0.5 O2 + Phosphate  (cytosol)
   Genes: GCF_006538825_1_ASM653882v1_protein_faa_WP_003683258_1

Purine metabolism (De novo)
1. Phosphoribosylaminoimidazole carboxylase  ATP dependent
   5-amino-1-(5-phospho-D-ribosyl)imidazole + ATP + CO2 + H2O → 5-amino-1-(5-phospho-D-ribosyl)imidazole-4-carboxylate + ADP + 2 H+ + Phosphate  (cytosol)
   Genes: GCF_025122475_1_ASM2512247v1_protein_faa_WP_259681365_1

IMP Biosynthesis
1. Phosphoribosylaminoimidazole carboxylase, EC 4.1.1.21
   5-amino-1-(5-phospho-D-ribosyl)imidazole + CO2 ⇌ 5-amino-1-(5-phospho-D-ribosyl)imidazole-4-carboxylate + H+  (cytosol)
   Genes: GCF_025122475_1_ASM2512247v1_protein_faa_WP_259681365_1

Methylglyoxal Metabolism
1. Methylglyoxal synthase, EC 4.2.3.3
   Dihydroxyacetone phosphate → Methylglyoxal + Phosphate  (cytosol)
   Genes: none (spontaneous)
2. Aldose reductase (methylglyoxal), EC 1.1.1.-
   H+ + Methylglyoxal + NADPH → Acetol cytosol + NADP+  (cytosol)
   Genes: GCF_003464285_1_ASM346428v1_protein_faa_WP_003682703_1 or GCF_027681055_1_ASM2768105v1_protein_faa_WP_270514376_1

ARG transport
1. Arginine/ornithine antiporter
   L-Arginine [extracellular space] + Ornithine [cytosol] ⇌ L-Arginine [cytosol] + Ornithine [extracellular space]
   Genes: GCF_015160755_1_ASM1516075v1_protein_faa_WP_193817984_1

Histidine metabolism
1. ASLP
   L-Aspartate + CO2 + Ammonium ⇌ N-Carbamoyl-L-aspartate + H2O + 2 H+  (cytosol)
2. Phosphoribosylpyrophosphate synthetase, EC 2.7.6.1
   ATP + Alpha-D-Ribose 5-phosphate ⇌ AMP + H+ + 5-Phospho-alpha-D-ribose 1-diphosphate  (cytosol)
   Genes: GCF_027681185_1_ASM2768118v1_protein_faa_WP_003683994_1 or GCF_030939465_1_ASM3093946v1_protein_faa_WP_003686361_1

Heavy Metal Tolerance
1. Copper  Cu2  transport out via proton antiport  periplasm
   Copper [cytosol] + H+ [periplasm] + Potassium [periplasm] → Copper [periplasm] + H+ [cytosol] + Potassium [cytosol]
   Genes: GCF_005341425_1_ASM534142v1_protein_faa_WP_003681504_1

Membrane bioenergetics
1. Menaquinol oxidase  71 protons
   2 H+ [cytosol] + Menaquinol 7 [cytosol] + 0.5 O2 [cytosol] → H2O [cytosol] + 2 H+ [extracellular space] + Menaquinone 7 [cytosol]
   Genes: GCF_020844625_1_ASM2084462v1_protein_faa_WP_086439259_1 or (GCF_002119645_1_ASM211964v1_protein_faa_WP_024500698_1 and GCF_014830195_1_ASM1483019v1_protein_faa_WP_191671305_1 and GCF_020844625_1_ASM2084462v1_protein_faa_WP_086439259_1 and GCF_025191505_1_ASM2519150v1_protein_faa_WP_004562751_1)
2. NADH dehydrogenase  Menaquinone 7  no proton
   H+ + Menaquinone 7 + NADH → Menaquinol 7 + NAD+  (cytosol)
   Genes: GCA_025191525_1_ASM2519152v1_protein_faa_MCT3430552_1

Alternate Carbon and Nitrogen source, D Amino acids Metabolism
1. D Amino acid dehydrogenase  D met
   FAD + H2O + D-Methionine → 2-keto-4-methylthiobutyrate + FADH2 + Ammonium  (cytosol)
2. D Amino acid dehydrogenase  ser D
   FAD + H2O + D-Serine → FADH2 + Hydroxypyruvate + Ammonium  (cytosol)

Folate biosynthesis
1. Dihydroneopterin aldolase
   Dihydroneopterin → 2 Amino 4 hydroxy 6 hydroxymethyl 7 8 dihydropteridine + Glycolaldehyde  (cytosol)
   Genes: GCA_003710225_1_ASM371022v1_protein_faa_AYP99146_1 or GCF_030845215_1_ASM3084521v1_protein_faa_WP_003683660_1

Methionine Salvage
1. Enolase-phosphatase E1, EC 3.1.3.77
   2,3-diketo-5-methylthio-1-phosphopentane + H2O → 1,2-Dihydroxy-5-(methylthio)pent-1-en-3-one + Phosphate  (cytosol)

Fatty Acid Metabolism
1. FAO11
   ATP + 8 CoA + 6 FAD + 7 H2O + Hexadecenoate (n-C16:1) + 7 NAD+ → 8 Acetyl-CoA + AMP + 6 FADH2 + 7 H+ + 7 NADH + Diphosphate  (cytosol)
2. PLCD
   H2O + Phosphatidyl 1D myo inositol → 1,2-Diacyl-sn-glycerol (dihexadecanoyl, n-C16:0) + H+ + 1D-myo-Inositol 1-phosphate  (cytosol)

Iron uptake and metabolism
1. Ferripyoverdine complex formation  P putida KT2440 specific
   Iron (Fe3+) + Pyoverdine P putida specific ⇌ Ferrypyoverdine P putida KT2440 specific  (extracellular space)
   Genes: none (spontaneous)

Photosynthesis
1. Ferredoxin---NADP+ reductase, EC 1.18.1.2
   2 Reduced ferredoxin + H+ + NADP+ ⇌ 2 Oxidized ferredoxin + NADPH  (cytosol)
   Genes: GCA_018373435_1_ASM1837343v1_protein_faa_MBS6066604_1

Teichoic acid biosynthesis
1. Glycerol-3-phosphate cytidylyltransferase, EC 2.7.7.39
   CTP + Glycerol 3-phosphate + H+ → CDPglycerol + Diphosphate  (cytosol)

Lysine metabolism
1. Glutarate hydroxylase
   2-Oxoglutarate + Glutarate + O2 → (S)-2-Hydroxyglutarate + CO2 + Succinate  (cytosol)

Glyoxylate Metabolism
1. Glycerate kinase, EC 2.7.1.31
   ATP + (R)-Glycerate → 3-Phospho-D-glycerate + ADP + H+  (cytosol)
   Genes: GCF_002794275_1_ASM279427v1_protein_faa_WP_100191454_1

Lipid Metabolism
1. Glycerol kinase (reversible)
   ATP + Glycerol → ADP + Glycerol 3-phosphate + H+  (cytosol)
   Genes: GCF_000496435_1_LfermNB22_1_0_protein_faa_WP_004563180_1
2. NAD diphosphatase, peroxisomal
   H2O + NAD+ ⇌ AMP + NMN + 2 H+  (cytosol)
   Genes: GCF_002798075_1_ASM279807v1_protein_faa_WP_100351942_1

Nitrogen metabolism
1. Carboxylic acid dissociation
   CO2 + H2O ⇌ Carbonic acid  (cytosol)
   Genes: GCF_030939465_1_ASM3093946v1_protein_faa_WP_003617037_1

Cholesterol metabolism
1. Hydroxymethylglutaryl CoA synthase, EC 2.3.3.10
   Acetoacetyl-CoA + Acetyl-CoA + H2O → CoA + H+ + Hydroxymethylglutaryl CoA  (cytosol)
   Genes: GCA_001010185_1_ASM101018v1_protein_faa_KLD54940_1

Sulfite metabolism
1. 3-Mercaptopyruvate:Cyanide Sulfurtransferase
   Mercaptopyruvate + Sulfite → Pyruvate + Thiosulfate  (cytosol)

Fatty acid elongation
1. B-ketoacyl synthetase (palmitate, n-C16:0), EC 2.3.1.41, 2.3.1.85
   Acetyl-CoA + 20 H+ + 7 Malonyl CoA + 14 NADPH → 7 CO2 + 8 CoA + 6 H2O + Hexadecanoate (n-C16:0) + 14 NADP+  (cytosol)
   Genes: GCF_022509385_1_ASM2250938v1_protein_faa_WP_003682547_1 or (GCF_000472265_1_LF1_1_0_protein_faa_WP_024500796_1 and GCF_022509385_1_ASM2250938v1_protein_faa_WP_003682547_1) or (GCF_000472265_1_LF1_1_0_protein_faa_WP_024500796_1 and GCF_022509385_1_ASM2250938v1_protein_faa_WP_003682547_1 and GCF_934201835_1_ERR7738545_bin_98_protein_faa_WP_046948229_1)

Alternate Carbon
1. Manose epimerase
   D-Mannose ⇌ D-Glucose  (cytosol)

Inositol phosphate metabolism
1. Myo Inositol 1 phosphate synthase, EC 5.5.1.4
   D-Glucose 6-phosphate → 1D-myo-Inositol 1-phosphate  (cytosol)

Starch and sucrose metabolism
1. Maltose phosphorylase, EC 2.4.1.8
   Maltose + Phosphate → Beta D Glucose 1 phosphate + D-Glucose  (cytosol)
   Genes: GCF_001436835_1_ASM143683v1_protein_faa_WP_057727352_1

Vitamins and Cofactor Biosynthesis
1. 5,10-methylenetetrahydrofolate reductase (FADH2), EC 1.7.99.5
   FADH2 + H+ + 5,10-Methylenetetrahydrofolate → 5-Methyltetrahydrofolate + FAD  (cytosol)
2. Phosphopantothenate-cysteine ligase, EC 6.3.2.5
   D-4'-Phosphopantothenate + CTP + L-Cysteine → N-((R)-4-Phosphopantothenoyl)-L-cysteine + CDP + H+ + Phosphate  (cytosol)
   Genes: GCF_014926345_1_ASM1492634v1_protein_faa_WP_104878343_1

Nicotinate and nicotinamide metabolism
1. NAPRTase (rev), EC 2.4.2.11
   H+ + Nicotinate + 5-Phospho-alpha-D-ribose 1-diphosphate ⇌ Nicotinate D-ribonucleotide + Diphosphate  (cytosol)
   Genes: GCF_003255875_1_ASM325587v1_protein_faa_WP_014562146_1

Other
1. Ammomnium proton dissociation
   H+ + Ammonia ⇌ Ammonium  (cytosol)
   Genes: none (spontaneous)

Biomass and maintenance functions
1. Nucleoside-triphosphatase (ATP), EC 3.6.1.15, 3.6.1.3, 3.6.1.5, 3.6.1.8, 3.6.3.1, 3.6.3.10, 3.6.3.11, 3.6.3.12, 3.6.3.14, 3.6.3.15, 3.6.3.16, 3.6.3.17, 3.6.3.18, 3.6.3.19, 3.6.3.2, 3.6.3.20, 3.6.3.21, 3.6.3.22, 3.6.3.23, 3.6.3.24, 3.6.3.25, 3.6.3.26, 3.6.3.27, 3.6.3.28, 3.6.3.29, 3.6.3.3, 3.6.3.30, 3.6.3.31, 3.6.3.32, 3.6.3.33, 3.6.3.34, 3.6.3.35, 3.6.3.36, 3.6.3.37, 3.6.3.38, 3.6.3.39, 3.6.3.4, 3.6.3.40, 3.6.3.41, 3.6.3.42, 3.6.3.43, 3.6.3.44, 3.6.3.46, 3.6.3.47, 3.6.3.48, 3.6.3.49, 3.6.3.5, 3.6.3.50, 3.6.3.51, 3.6.3.52, 3.6.3.53, 3.6.3.54, 3.6.3.6, 3.6.3.7, 3.6.3.8, 3.6.3.9, 3.6.4.1, 3.6.4.10, 3.6.4.11, 3.6.4.12, 3.6.4.13, 3.6.4.2, 3.6.4.3, 3.6.4.4, 3.6.4.5, 3.6.4.6, 3.6.4.7, 3.6.4.8, 3.6.4.9
   ATP + H2O → ADP + H+ + Phosphate  (cytosol)
   Genes: GCF_002192435_1_ASM219243v1_protein_faa_WP_003685154_1
2. ATP maintenance requirement, EC 3.6.1.15, 3.6.1.3, 3.6.1.5
   ATP + H2O → ADP + H+ + Phosphate  (cytosol)

Ubiquinone and other terpenoid-quinone biosynthesis
1. R05611
   All-trans-Heptaprenyl diphosphate + Isopentenyl diphosphate → All-trans-Octaprenyl diphosphate + Diphosphate  (cytosol)

ORN transport
1. Ornithine transport via ABC system, EC 3.6.3.21
   ATP [cytosol] + H2O [cytosol] + Ornithine [extracellular space] → ADP [cytosol] + H+ [cytosol] + Ornithine [cytosol] + Phosphate [cytosol]
   Genes: GCF_001742205_1_ASM174220v1_protein_faa_WP_069776178_1

Gluconeogenesis
1. Pyruvate dehydrogenase (dihydrolipoamide) reversible, EC 2.3.1.12, 2.3.1.168
   S-Acetyldihydrolipoamide + CoA ⇌ Acetyl-CoA + Dihydrolipoamide  (cytosol)
   Genes: GCF_029223925_1_ASM2922392v1_protein_faa_WP_259027591_1

TCA cycle
1. Pyruvate dehydrogenase (dihydrolipoamide dehydrogenase) reversible, EC 1.8.1.4
   Dihydrolipoamide + NAD+ → H+ + Lipoamide + NADH  (cytosol)
   Genes: GCF_000417005_1_ASM41700v1_protein_faa_WP_003683354_1

Calvin cycle/Pentose phosphate pathway
1. Phosphoketolase (fructose-6-phosphate utilizing)
   D-Fructose 6-phosphate + Phosphate → Acetyl phosphate + D-Erythrose 4-phosphate + H2O  (cytosol)
   Genes: GCF_029223925_1_ASM2922392v1_protein_faa_WP_104878676_1

Anaplerotic Reactions
1. Inorganic diphosphatase, EC 3.6.1.1
   H2O + Diphosphate → H+ + 2 Phosphate  (cytosol)
   Genes: GCF_000397165_1_ASM39716v1_protein_faa_WP_003683970_1 or GCF_002242615_1_ASM224261v1_protein_faa_WP_003683133_1 or GCF_027668665_1_ASM2766866v1_protein_faa_WP_012390840_1
2. Inorganic triphosphatase, EC 3.6.1.25
   H2O + Inorganic triphosphate → H+ + Phosphate + Diphosphate  (cytosol)
   Genes: GCF_000397165_1_ASM39716v1_protein_faa_WP_003683970_1 or GCF_027668665_1_ASM2766866v1_protein_faa_WP_012390840_1

CoA Biosynthesis
1. 4'-Phosphopantothenate:L-cysteine ligase, EC 6.3.2.5
   D-4'-Phosphopantothenate + ATP + L-Cysteine → N-((R)-4-Phosphopantothenoyl)-L-cysteine + AMP + H+ + Diphosphate  (cytosol)
   Genes: GCF_014926345_1_ASM1492634v1_protein_faa_WP_104878343_1

Translation
1. Pseudouridylate synthase
   Alpha-D-Ribose 5-phosphate + Uracil → H2O + Pseudouridine 5 phosphate  (cytosol)

Raffinose Metabolism
1. Raffinose hydrolyzing enzyme, EC 3.2.1.26
   H2O + Raffinose → D-Fructose + Melibiose  (cytosol)
   Genes: GCF_025191565_1_ASM2519156v1_protein_faa_WP_004562896_1

PEP-dependent transporter
1. D-sorbitol transport via PEP:Pyr PTS
   Phosphoenolpyruvate [cytosol] + D-Sorbitol [extracellular space] → Pyruvate [cytosol] + D-Sorbitol 6-phosphate [cytosol]
   Genes: GCF_004683795_1_ASM468379v1_protein_faa_WP_135293037_1 and GCF_014830195_1_ASM1483019v1_protein_faa_WP_004563061_1

Stickland Reaction
1. SR5
   Glycine betaine + Phosphate + Reduced thioredoxin + H+ → Acetyl phosphate + H2O + Trimethylamine + Oxidized thioredoxin  (cytosol)

MAL transport
1. SUCMALt
   L-Malate [cytosol] + Succinate [extracellular space] ⇌ L-Malate [extracellular space] + Succinate [cytosol]

Thiamine metabolism
1. Thiamine diphosphokinase, EC 2.7.6.2
   ATP + Thiamin → AMP + H+ + Thiamine diphosphate  (cytosol)
   Genes: GCF_000966835_2_ASM96683v2_protein_faa_WP_003686277_1

Tryptophan metabolism
1. Tryptophan transaminase, EC 2.6.1.27
   2-Oxoglutarate + L-Tryptophan ⇌ L-Glutamate + Indolepyruvate  (cytosol)
   Genes: GCA_014849095_1_ASM1484909v1_protein_faa_MBD9349358_1

Aminosugar metabolism
1. UDP-N-acetyl-D-glucosamine 2-epimerase (Hydrolysis), EC 3.2.1.183, 5.1.3.14, 5.1.3.7
   H2O + UDP-N-acetyl-D-glucosamine ⇌ N-Acetyl-D-mannosamine + H+ + UDP  (cytosol)
2. UDP-N-acetylglucosamine 4-epimerase, EC 5.1.3.2, 5.1.3.7
   UDP-N-acetyl-D-glucosamine ⇌ UDP-N-acetyl-D-galactosamine  (cytosol)

Channel-type facilitator
1. Cation Diffusion Facilitator (Cdf) Tcdb:2.A.4.2.3
   Zinc [extracellular space] → Zinc [cytosol]
   Genes: GCF_025191565_1_ASM2519156v1_protein_faa_WP_023465621_1

Aromatic Compounds Degradation, B Ketoadipate pathway
1. Benzoate 1,2-dioxygenase, EC 1.14.12.10
   Benzoate + H+ + NADH + O2 ⇌ Cis-1,2-Dihydroxycyclohexa-3,5-diene-1-carboxylate + NAD+  (cytosol)
2. 1,2-dihydrodihydroxybenzoate dehydrogenase, EC 1.3.1.25
   Cis-1,2-Dihydroxycyclohexa-3,5-diene-1-carboxylate + NAD+ ⇌ Catechol + CO2 + NADH  (cytosol)

Lysine biosynthesis
1. Dihydrodipicolinate reductase (NADH) reversible, EC 1.3.1.26
   2,3-Dihydrodipicolinate + H+ + NADH ⇌ NAD+ + 2,3,4,5-Tetrahydrodipicolinate  (cytosol)

Aromatic Compounds Degradation, Toluene Pathway
1. 2 hydroxymuconic semi aldehyde, EC 3.7.1.9
   2-Hydroxymuconate semialdehyde + H2O ⇌ Formate + 2 H+ + 2-Oxopent-4-enoate  (cytosol)

Photorespiration/Glyoxylate Degredation
1. Oxalate decarboxylase, EC 4.1.1.2
   H+ + Oxalate ⇌ CO2 + Formate  (cytosol)

Pyrimidine catabolism
1. B-ureidopropionase, EC 3.5.1.6
   N-Carbamoyl-beta-alanine + H2O + 2 H+ ⇌ Beta-Alanine + CO2 + Ammonium  (cytosol)